matlab_r5 (LabFisUFV/lista-GEM): Pantothenate and CoA biosynthesis
Organism: Rhodotorula toruloides
25 reactions and 17 genes.

1. 2-aceto-2-hydroxybutanoate synthase, EC 2.2.1.6
   2-oxobutanoate + H+ + pyruvate => (S)-2-acetyl-2-hydroxybutanoate + CO2  (mitochondrion)
   Genes: (RHTO_03988 and RHTO_03298) or RHTO_03298
   Note: Included by getModelFromHomology

2. ketol-acid reductoisomerase (2-aceto-2-hydroxybutanoate), EC 1.1.1.86
   (S)-2-acetyl-2-hydroxybutanoate + H+ + NADPH => (2R,3R)-2,3-dihydroxy-3-methylpentanoate + NADP(+)  (mitochondrion)
   Genes: RHTO_04566
   Note: Included by getModelFromHomology

3. dihydroxy-acid dehydratase (2,3-dihydroxy-3-methylpentanoate), EC 4.2.1.9
   (2R,3R)-2,3-dihydroxy-3-methylpentanoate => (S)-3-methyl-2-oxopentanoate + H2O  (mitochondrion)
   Genes: RHTO_06694 or RHTO_08062
   Note: Included by getModelFromHomology

4. isoleucine transaminase, EC 2.6.1.42
   2-oxoglutarate + L-isoleucine <=> (S)-3-methyl-2-oxopentanoate + L-glutamate  (mitochondrion)
   Genes: RHTO_08045
   Note: Included by getModelFromHomology

5. leucine transaminase, EC 2.6.1.42
   2-oxoglutarate + L-leucine <=> 4-methyl-2-oxopentanoate + L-glutamate  (mitochondrion)
   Genes: RHTO_08045
   Note: Included by getModelFromHomology

6. valine transaminase, mitochondiral, EC 2.6.1.42
   2-oxoglutarate + L-valine <=> 3-methyl-2-oxobutanoate + L-glutamate  (mitochondrion)
   Genes: RHTO_08045
   Note: Included by getModelFromHomology

7. 3-methyl-2-oxobutanoate hydroxymethyltransferase, EC 2.1.2.11
   3-methyl-2-oxobutanoate + 5,10-methylenetetrahydrofolate + H2O => 2-dehydropantoate + THF  (mitochondrion)
   Genes: RHTO_06605
   Note: Included by getModelFromHomology

8. 2-dehydropantoate 2-reductase, EC 1.1.1.169
   2-dehydropantoate + H+ + NADPH => (R)-pantoate + NADP(+)  (cytoplasm)
   Genes: RHTO_01031
   Note: Identified from homology, manual curation

9. pantothenate synthase, EC 6.3.2.1
   (R)-pantoate + ATP + beta-alanine => (R)-pantothenate + AMP + diphosphate + H+  (cytoplasm)
   Genes: RHTO_03426
   Note: Included by getModelFromHomology

10. pantothenate kinase, EC 2.7.1.33
   (R)-pantothenate + ATP => (R)-4'-phosphopantothenic acid + ADP + H+  (cytoplasm)
   Genes: RHTO_03483
   Note: Included by getModelFromHomology

11. phosphopantothenate-cysteine ligase, EC 6.3.2.5
   (R)-4'-phosphopantothenic acid + CTP + L-cysteine => CMP + diphosphate + H+ + N-[(R)-4-phosphonopantothenoyl]-L-cysteine  (cytoplasm)
   Genes: RHTO_00483
   Note: Included by getModelFromHomology

12. phosphopantothenoylcysteine decarboxylase, EC 4.1.1.36
   H+ + N-[(R)-4-phosphonopantothenoyl]-L-cysteine => CO2 + pantetheine 4'-phosphate  (cytoplasm)
   Genes: RHTO_07357
   Note: Included by getModelFromHomology

13. pantetheine-phosphate adenylyltransferase, EC 2.7.7.3
   ATP + H+ + pantetheine 4'-phosphate => 3'-dephospho-CoA + diphosphate  (cytoplasm)
   Genes: RHTO_06489
   Note: Included by getModelFromHomology

14. 2-oxo-4-methyl-3-carboxypentanoate decarboxylation, EC 2.6.1.42
   (2S)-2-isopropyl-3-oxosuccinate + H+ => 4-methyl-2-oxopentanoate + CO2  (cytoplasm)
   Genes: RHTO_05760
   Note: Included by getModelFromHomology

15. leucine transaminase, EC 2.6.1.42
   2-oxoglutarate + L-leucine <=> 4-methyl-2-oxopentanoate + L-glutamate  (cytoplasm)
   Genes: RHTO_05760
   Note: Included by getModelFromHomology

16. isoleucine transaminase, EC 2.6.1.42
   2-oxoglutarate + L-isoleucine <=> (S)-3-methyl-2-oxopentanoate + L-glutamate  (cytoplasm)
   Genes: RHTO_05760
   Note: Included by getModelFromHomology

17. valine transaminase, EC 2.6.1.42
   2-oxoglutarate + L-valine <=> 3-methyl-2-oxobutanoate + L-glutamate  (cytoplasm)
   Genes: RHTO_05760
   Note: Included by getModelFromHomology

18. 2-oxo-4-methyl-3-carboxypentanoate decarboxylation, EC 2.6.1.42
   (2S)-2-isopropyl-3-oxosuccinate + H+ => 4-methyl-2-oxopentanoate + CO2  (mitochondrion)
   Genes: RHTO_08045
   Note: Included by getModelFromHomology

19. acetolactate synthase, EC 2.2.1.6
   H+ + 2 pyruvate => 2-acetyllactic acid + CO2  (mitochondrion)
   Genes: (RHTO_03988 and RHTO_03298) or RHTO_03298
   Note: Included by getModelFromHomology

20. acetohydroxy acid isomeroreductase, EC 1.1.1.86
   2-acetyllactic acid + H+ + NADPH => (R)-2,3-dihydroxy-3-methylbutanoate + NADP(+)  (mitochondrion)
   Genes: RHTO_04566
   Note: Included by getModelFromHomology

21. dihydroxy-acid dehydratase (2,3-dihydroxy-3-methylbutanoate), EC 4.2.1.9
   (R)-2,3-dihydroxy-3-methylbutanoate => 3-methyl-2-oxobutanoate + H2O  (mitochondrion)
   Genes: RHTO_06694 or RHTO_08062
   Note: Included by getModelFromHomology

22. dephospho-CoA kinase, EC 2.7.1.24
   3'-dephospho-CoA + ATP => ADP + CoA + H+  (mitochondrion)
   Genes: RHTO_04302
   Note: Included by getModelFromHomology

23. L-aminoadipate-semialdehyde dehydrogenase (NADPH), EC 1.2.1.31, 1.2.1.95, 2.7.8.7
   ATP + H+ + L-2-aminoadipate + NADPH => AMP + diphosphate + L-allysine + NADP(+)  (cytoplasm)
   Genes: RHTO_01494 and RHTO_06911
   Note: Identified by MENECO to produce biomass components

24. ATP:pantothenate 4'-phosphotransferase, EC 2.7.1.33
   pantetheine + ATP => ADP + H+ + pantetheine 4'-phosphate  (cytoplasm)
   Genes: RHTO_03483
   Note: Included by getModelFromHomology

25. ATP:pantothenate 4'-phosphotransferase, EC 2.7.1.33
   N-pantothenoylcysteine + ATP => N-[(R)-4-phosphonopantothenoyl]-L-cysteine + ADP + H+  (cytoplasm)
   Genes: RHTO_03483
   Note: Included by getModelFromHomology